Cardiolipin Biosynthesis CL(18:1(9Z)/16:0/18:1(9Z)/22:6(4Z,7Z,10Z,13Z,16Z,19Z)) (SMP0070796, PW071812)

Organism: Mus musculus
Category: Metabolite Pathway / Metabolic
Propagated by homology from SMP0028900

Summary:
Cardiolipin (CL) is an important component of the inner mitochondrial membrane where it constitutes about 20% of the total lipid composition. It is essential for the optimal function of numerous enzymes that are involved in mitochondrial energy metabolism (Wikipedia). Cardiolipin biosynthesis occurs mainly in the mitochondria, but there also exists an alternative synthesis route for CDP-diacylglycerol that takes place in the endoplasmic reticulum. This second route may supplement this pathway. All membrane-localized enzymes are coloured dark green in the image. First, dihydroxyacetone phosphate (or glycerone phosphate) from glycolysis is used by the cytosolic enzyme glycerol-3-phosphate dehydrogenase [NAD(+)] to synthesize sn-glycerol 3-phosphate. Second, the mitochondrial outer membrane enzyme glycerol-3-phosphate acyltransferase esterifies an acyl-group to the sn-1 position of sn-glycerol 3-phosphate to form 1-acyl-sn-glycerol 3-phosphate (lysophosphatidic acid or LPA). Third, the enzyme 1-acyl-sn-glycerol-3-phosphate acyltransferase converts LPA into phosphatidic acid (PA or 1,2-diacyl-sn-glycerol 3-phosphate) by esterifying an acyl-group to the sn-2 position of the glycerol backbone. PA is then transferred to the inner mitochondrial membrane to continue cardiolipin synthesis. Fourth, magnesium-dependent phosphatidate cytidylyltransferase catalyzes the conversion of PA into CDP-diacylglycerol. Fifth, CDP-diacylglycerol--glycerol-3-phosphate 3-phosphatidyltransferase synthesizes phosphatidylglycerophosphate (PGP). Sixth, phosphatidylglycerophosphatase and protein-tyrosine phosphatase dephosphorylates PGP to form phosphatidylglycerol (PG). Last, cardiolipin synthase catalyzes the synthesis of cardiolipin by transferring a phosphatidyl group from a second CDP-diacylglycerol to PG. It requires a divalent metal cation cofactor.

Proteins:
Glycerol-3-phosphate acyltransferase 1, mitochondrial (Gpam, Q61586); Phosphatidylglycerophosphatase and protein-tyrosine phosphatase 1 (Ptpmt1, Q66GT5); CDP-diacylglycerol--glycerol-3-phosphate 3-phosphatidyltransferase, mitochondrial (Pgs1, Q8BHF7); Phosphatidate cytidylyltransferase 2 (Cds2, Q99L43); 1-acyl-sn-glycerol-3-phosphate acyltransferase epsilon (Agpat5, Q9D1E8); Cardiolipin synthase (CMP-forming) (Crls1, Q80ZM8); Glycerol-3-phosphate dehydrogenase [NAD(+)], cytoplasmic (Gpd1, P13707)

Metabolites:
CDP-DG(18:1(9Z)/16:0); CDP-DG(18:1(9Z)/22:6(4Z,7Z,10Z,13Z,16Z,19Z)); CL(18:1(9Z)/16:0/18:1(9Z)/22:6(4Z,7Z,10Z,13Z,16Z,19Z)); Coenzyme A; Cytidine monophosphate; Cytidine triphosphate; Dihydroxyacetone phosphate; Glycerol 3-phosphate; Hydrogen Ion; LPA(18:1(9Z)/0:0); NAD; NADH; Oleoyl-CoA; PA(18:1(9Z)/16:0); PG(18:1(9Z)/16:0); PGP(18:1(9Z)/16:0); Palmityl-CoA; Phosphate; Pyrophosphate; Water

Steps:
1. NADH + Dihydroxyacetone phosphate + Hydrogen Ion => NAD + Glycerol 3-phosphate; enzyme: Glycerol-3-phosphate dehydrogenase [NAD(+)], cytoplasmic (Gpd1)
2. Oleoyl-CoA + Glycerol 3-phosphate => Coenzyme A + LPA(18:1(9Z)/0:0); enzyme: Glycerol-3-phosphate acyltransferase 1, mitochondrial (Gpam)
3. LPA(18:1(9Z)/0:0) + Palmityl-CoA => Coenzyme A + PA(18:1(9Z)/16:0); enzyme: 1-acyl-sn-glycerol-3-phosphate acyltransferase epsilon (Agpat5)
4. Transport: PA(18:1(9Z)/16:0) [Mitochondrial Outer Membrane] => PA(18:1(9Z)/16:0) [Mitochondrial Inner Membrane]
5. PA(18:1(9Z)/16:0) + Cytidine triphosphate => CDP-DG(18:1(9Z)/16:0) + Pyrophosphate; enzyme: Phosphatidate cytidylyltransferase 2 (Cds2); EC 2.7.7.41
6. CDP-DG(18:1(9Z)/16:0) + Glycerol 3-phosphate => Cytidine monophosphate + PGP(18:1(9Z)/16:0); enzyme: CDP-diacylglycerol--glycerol-3-phosphate 3-phosphatidyltransferase, mitochondrial (Pgs1); EC 2.7.8.5
7. PGP(18:1(9Z)/16:0) + Water => PG(18:1(9Z)/16:0) + Phosphate; enzyme: Phosphatidylglycerophosphatase and protein-tyrosine phosphatase 1 (Ptpmt1)
8. CDP-DG(18:1(9Z)/22:6(4Z,7Z,10Z,13Z,16Z,19Z)) + PG(18:1(9Z)/16:0) => Cytidine monophosphate + CL(18:1(9Z)/16:0/18:1(9Z)/22:6(4Z,7Z,10Z,13Z,16Z,19Z)); enzyme: Cardiolipin synthase (CMP-forming) (Crls1)

Linked pathways:
Glycolysis via Dihydroxyacetone phosphate

References:
PMID 22409430